# Citrate cycle (TCA cycle) - Chryseobacterium sp. Y16C
KEGG pathway chrt00020
Organism: Chryseobacterium sp. Y16C (Prokaryotes > Bacteria > Bacteroidota > Chryseobacterium)
Derived from the reference map by orthology, which does not show that the pathway is active here.
Only part of this genome's gene assignments is listed here.
Class: Metabolism > Carbohydrate metabolism

Citrate cycle, second carbon oxidation, 2-oxoglutarate => oxaloacetate (module M00011, complete in this genome):
Step 1: 2-Oxoglutarate + Enzyme N6-(lipoyl)lysine => [Dihydrolipoyllysine-residue succinyltransferase] S-succinyldihydrolipoyllysine. 2-Oxoglutarate + Thiamin diphosphate <=> 3-Carboxy-1-hydroxypropyl-ThPP + CO2 (R00621, EC 1.2.4.2). Catalysed by 2-oxoglutarate dehydrogenase E1 component: MKS83_01885. Then: 3-Carboxy-1-hydroxypropyl-ThPP + Enzyme N6-(lipoyl)lysine <=> [Dihydrolipoyllysine-residue succinyltransferase] S-succinyldihydrolipoyllysine + Thiamin diphosphate (R03316, EC 1.2.4.2). Catalysed by 2-oxoglutarate dehydrogenase E1 component: MKS83_01885. Alternatively: 2-Oxoglutarate + Enzyme N6-(lipoyl)lysine <=> [Dihydrolipoyllysine-residue succinyltransferase] S-succinyldihydrolipoyllysine + CO2 (R01700, EC 1.2.4.2). Catalysed by 2-oxoglutarate dehydrogenase E1 component: MKS83_01885.
Step 2: [Dihydrolipoyllysine-residue succinyltransferase] S-succinyldihydrolipoyllysine <=> Succinyl-CoA + Enzyme N6-(dihydrolipoyl)lysine. Reaction R02570.
Step 3: Enzyme N6-(dihydrolipoyl)lysine <=> Enzyme N6-(lipoyl)lysine. Enzyme N6-(dihydrolipoyl)lysine + NAD+ <=> Enzyme N6-(lipoyl)lysine + NADH + H+ (R07618, EC 1.8.1.4). Catalysed by dihydrolipoyl dehydrogenase: lpdA (MKS83_01255), lpdA (MKS83_03755), lpdA (MKS83_07105).
Step 4: Succinyl-CoA <=> Succinate. ATP + Succinate + CoA <=> ADP + Orthophosphate + Succinyl-CoA (R00405, EC 6.2.1.5). Catalysed by succinyl-CoA synthetase alpha subunit: sucD (MKS83_08665); succinyl-CoA synthetase beta subunit: sucC (MKS83_09900).
Step 5: Succinate <=> Fumarate. Reaction R02164.
Step 6: Fumarate <=> (S)-Malate. (S)-Malate <=> Fumarate + H2O (R01082, EC 4.2.1.2). Catalysed by fumarate hydratase, class II: fumC (MKS83_16055).
Step 7: (S)-Malate => Oxaloacetate. (S)-Malate + Quinone <=> Oxaloacetate + Hydroquinone (R00361, EC 1.1.5.4). Catalysed by malate dehydrogenase (quinone): mqo (MKS83_17845).

Citrate cycle, first carbon oxidation, oxaloacetate => 2-oxoglutarate (module M00010, complete in this genome):
Step 1: Oxaloacetate + Acetyl-CoA <=> Citrate. Reaction R00351.
Step 2: Citrate <=> Isocitrate. Citrate <=> cis-Aconitate + H2O (R01325, EC 4.2.1.3). Catalysed by aconitate hydratase 2 / 2-methylisocitrate dehydratase: MKS83_16425. Then: Isocitrate <=> cis-Aconitate + H2O (R01900, EC 4.2.1.3). Catalysed by aconitate hydratase 2 / 2-methylisocitrate dehydratase: MKS83_16425. Alternatively: Citrate <=> Isocitrate (R01324, EC 4.2.1.3). Catalysed by aconitate hydratase 2 / 2-methylisocitrate dehydratase: MKS83_16425.
Step 3: Isocitrate => 2-Oxoglutarate. Isocitrate + NADP+ <=> Oxalosuccinate + NADPH + H+ (R01899, EC 1.1.1.42). Catalysed by isocitrate dehydrogenase: MKS83_04485. Then: Oxalosuccinate <=> 2-Oxoglutarate + CO2 (R00268, EC 1.1.1.42). Catalysed by isocitrate dehydrogenase: MKS83_04485. Alternatively: Isocitrate + NADP+ <=> 2-Oxoglutarate + CO2 + NADPH + H+ (R00267, EC 1.1.1.42). Catalysed by isocitrate dehydrogenase: MKS83_04485.

Further reactions:
* Pyruvate + Thiamin diphosphate => 2-(alpha-Hydroxyethyl)thiamine diphosphate. Pyruvate + Thiamin diphosphate <=> 2-(alpha-Hydroxyethyl)thiamine diphosphate + CO2 (R00014, EC 1.2.4.1). Catalysed by pyruvate dehydrogenase E1 component subunit alpha: pdhA (MKS83_02420); pyruvate dehydrogenase E1 component subunit beta: MKS83_09275.
* 2-(alpha-Hydroxyethyl)thiamine diphosphate + Enzyme N6-(lipoyl)lysine <=> [Dihydrolipoyllysine-residue acetyltransferase] S-acetyldihydrolipoyllysine + Thiamin diphosphate (R03270, EC 1.2.4.1). Catalysed by pyruvate dehydrogenase E1 component subunit alpha: pdhA; pyruvate dehydrogenase E1 component subunit beta: MKS83_09275.
* Oxaloacetate => Phosphoenolpyruvate. ATP + Oxaloacetate <=> ADP + Phosphoenolpyruvate + CO2 (R00341, EC 4.1.1.49). Catalysed by phosphoenolpyruvate carboxykinase (ATP): pckA (MKS83_06310), pckA (MKS83_12615).

Modules complete in this genome:
* Citrate cycle, first carbon oxidation, oxaloacetate => 2-oxoglutarate (M00010)
* Citrate cycle, second carbon oxidation, 2-oxoglutarate => oxaloacetate (M00011)
* Gluconeogenesis, oxaloacetate => fructose-6P (M00003)
